Methionine and cysteine metabolism in Clostridium botulinum D str 1873
Subsystem of AGORA2 Clostridium botulinum D str 1873, a genome-scale metabolic model of Clostridium botulinum D str 1873, version 2.01. It holds 9 reactions and 9 genes.

reaction | equation | compartment | EC | gene rule | PMID
AHCYSNS_r: S-adenosylhomocysteine nucleosidase reversible | S-Adenosyl-L-homocysteine + H2O <=> Adenine + S-Ribosyl-L-homocysteine | cytosol | 3.2.2.9 | CLG_RS05825 and CLG_RS05825 | -
RHCCE: S-ribosylhomocysteine cleavage enzyme | S-Ribosyl-L-homocysteine => 4,5-dihydroxy-2,3-pentanedione + L-homocysteine | cytosol | 4.4.1.21 | - | -
CYSTS: Cystathionine Beta-Synthase | L-homocysteine + L-serine => L-cystathionine + H2O | cytosol | 4.2.1.22 | 592027.3.325_5.peg | -
METSr: 5-MethyltetrahydrofolateL-homocysteine S-methyltransferase | 5-Methyltetrahydrofolate + L-homocysteine <=> H+ + L-methionine + 5,6,7,8-Tetrahydrofolate | cytosol | 2.1.1.13 | CLG_RS10255 | -
METAT: Methionine Adenosyltransferase | ATP + H2O + L-methionine => S-Adenosyl-L-methionine + phosphate + Diphosphate | cytosol | 2.5.1.6 | CLG_RS01070 | -
SERATi: Serine acetyltransferase (EC 2.3.1.30) | Acetyl-CoA + L-serine => O-Acetyl-L-serine + CoA | cytosol | 2.3.1.30 | 592027.3.1518_3.peg or 592027.3.1808_1.peg | -
CYSS: cysteine synthase | O-Acetyl-L-serine + Hydrogen sulfide => Acetate + L-cysteine + H+ | cytosol | 2.5.1.47 | 592027.3.325_5.peg | -
CYSS3r: cysteine synthase (Thiosulfate) | O-Acetyl-L-serine + Reduced thioredoxin + thiosulfate(2-) <=> Acetate + L-cysteine + H+ + Sulfite + Oxidized thioredoxin | cytosol | 2.5.1.47 | CLG_RS00800 | -
r0060: L-Serine Ammonia-Lyase Ec:4.3.1.17 | L-serine => Ammonium + Pyruvate | cytosol | 4.3.1.17 | CLG_RS09120 and CLG_RS09125 | -